Cardiolipin Biosynthesis CL(10:0/14:1(9Z)/18:1(9Z)/22:1(11Z)) (PW004656)

Organism: Saccharomyces cerevisiae S288C
Source: YMDB

Reactions of these enzymes among the pathway's metabolites
1. CDP-DG(16:0/16:0) + Glycerol 3-phosphate => PGP(16:0/16:0) + hydron + Cytidine monophosphate; enzyme: CDP-diacylglycerol--glycerol-3-phosphate 3-phosphatidyltransferase (PGS1)
2. PGP(16:0/16:0) + water => phosphate + PG(16:0/16:0); enzyme: Phosphatidylglycerophosphatase GEP4, mitochondrial (GEP4)
3. PG(16:0/16:0) + CDP-DG(16:0/16:0) => Cytidine monophosphate + Hydrogen Ion + CL(10:0/14:1(9Z)/18:1(9Z)/22:1(11Z)); enzyme: Cardiolipin synthase (CRD1)
4. CL(10:0/14:1(9Z)/18:1(9Z)/22:1(11Z)) => 1-MLCL(0:0/10:0/14:1(9Z)/18:1(9Z)); enzyme: Cld1p (N1P9W4)
5. PA(10:0/14:1(9Z)) + Hydrogen Ion + Cytidine triphosphate => Pyrophosphate + CDP-DG(10:0/14:1(9Z)); enzyme: Phosphatidate cytidylyltransferase (CDS1), Phosphatidate cytidylyltransferase, mitochondrial (TAM41)
6. CDP-DG(10:0/14:1(9Z)) + Glycerol 3-phosphate => PGP(16:0/16:0) + Hydrogen Ion + Cytidine monophosphate; enzyme: CDP-diacylglycerol--glycerol-3-phosphate 3-phosphatidyltransferase (PGS1)
7. 2-MLCL(10:0/14:1(9Z)/18:1(9Z)/0:0) => CL(10:0/14:1(9Z)/18:1(9Z)/22:1(11Z)); enzyme: Taz1p (N1NWI7)

Proteins
Probable 1-acyl-sn-glycerol-3-phosphate acyltransferase (SLC1, YDL052C, P33333); Glycerol-3-phosphate O-acyltransferase 1 (GPT1, YBL011W, P32784); Glycerol-3-phosphate O-acyltransferase 2 (GPT2, YKR067W, P36148); Lysophospholipid acyltransferase (ALE1, YOR175C, Q08548); CDP-diacylglycerol--glycerol-3-phosphate 3-phosphatidyltransferase (PGS1, YCL004W, P25578); Phosphatidate cytidylyltransferase (CDS1, YBR029C, P38221); Cardiolipin synthase (CRD1, YDL142C, Q07560); Lipase 5 (TGL5, YOR081C, Q12043); Lipase 4 (TGL4, YKR089C, P36165); Phosphatidylglycerophosphatase GEP4, mitochondrial (GEP4, YHR100C, P38812); Taz1p (N1NWI7); Cld1p (N1P9W4); Mitochondrial distribution and morphology protein 35 (MDM35, YKL053C-A, O60200); Mitochondrial distribution and morphology protein 10 (MDM10, YAL010C, P18409); Maintenance of mitochondrial morphology protein 1 (MMM1, YLL006W, P41800); Mitochondrial distribution and morphology protein 34 (MDM34, YGL219C, P53083); Phosphatidate cytidylyltransferase, mitochondrial (TAM41, YGR046W, P53230); Protein UPS1, mitochondrial (UPS1, YLR193C, Q05776); Lysophosphatidic acid:oleoyl-CoA acyltransferase 1 (LOA1, YPR139C, Q06508); Mitochondrial distribution and morphology protein 12 (MDM12, YOL009C, Q92328)

Metabolites
Coenzyme A; Glycerol 3-phosphate; Pyrophosphate; LPA(16:0/0:0); Cytidine triphosphate; Palmityl-CoA; Dihydroxyacetone phosphate; Cytidine monophosphate; NADPH; NADP; hexadec-2-enoyl-CoA; palmitoyl-CoA; hydron; water; phosphate; PA(16:0/16:1(9Z)); CL(10:0/14:1(9Z)/18:1(9Z)/22:1(11Z)); 1-MLCL(0:0/10:0/14:1(9Z)/18:1(9Z)); 2-MLCL(10:0/14:1(9Z)/18:1(9Z)/0:0); CDP-DG(10:0/14:1(9Z)); CDP-DG(16:0/16:0); PA(10:0/14:1(9Z)); PGP(16:0/16:0); PG(16:0/16:0); Glycerone phosphate